Cardiolipin Biosynthesis CL(i-15:0/i-22:0/i-24:0/25:0) (PW619589)

Organism: Bos taurus
Category: Metabolic
Propagated by homology from PW516163

Summary:
Cardiolipin (CL) is an important component of the inner mitochondrial membrane where it constitutes about 20% of the total lipid composition. It is essential for the optimal function of numerous enzymes that are involved in mitochondrial energy metabolism (Wikipedia). Cardiolipin biosynthesis occurs mainly in the mitochondria, but there also exists an alternative synthesis route for CDP-diacylglycerol that takes place in the endoplasmic reticulum. This second route may supplement this pathway. All membrane-localized enzymes are coloured dark green in the image. First, dihydroxyacetone phosphate (or glycerone phosphate) from glycolysis is used by the cytosolic enzyme glycerol-3-phosphate dehydrogenase [NAD(+)] to synthesize sn-glycerol 3-phosphate. Second, the mitochondrial outer membrane enzyme glycerol-3-phosphate acyltransferase esterifies an acyl-group to the sn-1 position of sn-glycerol 3-phosphate to form 1-acyl-sn-glycerol 3-phosphate (lysophosphatidic acid or LPA). Third, the enzyme 1-acyl-sn-glycerol-3-phosphate acyltransferase converts LPA into phosphatidic acid (PA or 1,2-diacyl-sn-glycerol 3-phosphate) by esterifying an acyl-group to the sn-2 position of the glycerol backbone. PA is then transferred to the inner mitochondrial membrane to continue cardiolipin synthesis. Fourth, magnesium-dependent phosphatidate cytidylyltransferase catalyzes the conversion of PA into CDP-diacylglycerol. Fifth, CDP-diacylglycerol--glycerol-3-phosphate 3-phosphatidyltransferase synthesizes phosphatidylglycerophosphate (PGP). Sixth, phosphatidylglycerophosphatase and protein-tyrosine phosphatase dephosphorylates PGP to form phosphatidylglycerol (PG). Last, cardiolipin synthase catalyzes the synthesis of cardiolipin by transferring a phosphatidyl group from a second CDP-diacylglycerol to PG. It requires a divalent metal cation cofactor.

Reactions among these elements:
1. Dihydroxyacetone phosphate + NADH => Glycerol 3-phosphate + NAD; catalyst: Glycerol-3-phosphate dehydrogenase [NAD(+)], cytoplasmic (GPD1)
2. Isopentadecanoyl-CoA + Glycerol 3-phosphate => Coenzyme A + LysoPA(i-15:0/0:0); catalyst: Glycerol-3-phosphate acyltransferase

Proteins:
Glycerol-3-phosphate dehydrogenase [NAD(+)], cytoplasmic (GPD1, Q5EA88); Glycerol-3-phosphate dehydrogenase [NAD(+)], cytoplasmic (GPD1, Q2HJE6); Phosphatidate cytidylyltransferase 2 (CDS2, A0JNC1); CDP-diacylglycerol--glycerol-3-phosphate 3-phosphatidyltransferase, mitochondrial (PGS1, Q2KJ28); Glycerol-3-phosphate acyltransferase; 1-Acyl-sn-glycerol-3-phosphate acyltransferase epsilon; Phosphatidylglycerophosphatase and protein-tyrosine phosphatase 1; Cardiolipin synthase

Genes in the diagram:
GPAM, AGPAT4, PTPMT1, CRLS1

Metabolites:
CDP-DG(i-15:0/i-22:0); Coenzyme A; Cytidine monophosphate; Cytidine triphosphate; Dihydroxyacetone phosphate; Glycerol 3-phosphate; Hydrogen Ion; Isodocosanoyl-CoA; Isopentadecanoyl-CoA; LysoPA(i-15:0/0:0); NAD; NADH; PG(16:0/16:0); Phosphate; Pyrophosphate; Water